ROS detoxification in Staphylococcus epidermidis VCU105
Subsystem of AGORA2 Staphylococcus epidermidis VCU105, a genome-scale metabolic model of Staphylococcus epidermidis VCU105, version 2.01. It holds 3 reactions and 7 genes.

1. Superoxide Dismutase (SPODM), EC 1.15.1.1
   2 H+ + 2 superoxide → Hydrogen peroxide + O2  (cytosol)
   Genes: SEVCU105_RS01315 or SEVCU105_RS01315

2. hydrogen peroxide reductase (thioredoxin) (THIORDXi), EC 1.11.1.7
   Hydrogen peroxide + Reduced thioredoxin → 2 H2O + Oxidized thioredoxin  (cytosol)
   Genes: SEVCU105_RS04030 or SEVCU105_RS09310 or SEVCU105_RS08235 or SEVCU105_RS04050

3. Hydrogen-Peroxide:Hydrogen-Peroxide Oxidoreductase Ec:1.11.1.6 (r0010)
   2 Hydrogen peroxide → 2 H2O + O2  (cytosol)
   Genes: (SEVCU105_RS04530 or EQW00_RS07585 [WP_001831169.1]) or (EQW00_RS07585 [WP_001831169.1] or SEVCU105_RS04530)

Genes: SEVCU105_RS01315, SEVCU105_RS04030, SEVCU105_RS09310, SEVCU105_RS08235, SEVCU105_RS04050, SEVCU105_RS04530, EQW00_RS07585